# Biotin metabolism - Achromobacter xylosoxidans NCTC10807
KEGG pathway axx00780
Organism: Achromobacter xylosoxidans NCTC10807 (Prokaryotes > Bacteria > Betaproteobacteria > Achromobacter)
Derived from the reference map by orthology, which does not show that the pathway is active here.
Class: Metabolism > Metabolism of cofactors and vitamins

[Pimeloyl-ACP biosynthesis, BioC-BioH pathway, malonyl-ACP => pimeloyl-ACP (module M00572, complete in this genome)]
1) Malonyl-[acyl-carrier protein] => Malonyl-[acp] methyl ester. S-Adenosyl-L-methionine + Malonyl-[acyl-carrier protein] <=> S-Adenosyl-L-homocysteine + Malonyl-[acp] methyl ester (R09543, EC 2.1.1.197). Catalysed by malonyl-CoA O-methyltransferase: bioC_2 (ERS451415_05848), bioC_1 (ERS451415_04622).
2) Malonyl-[acp] methyl ester => 3-Ketoglutaryl-[acp] methyl ester. Malonyl-[acp] methyl ester + Malonyl-[acyl-carrier protein] <=> 3-Ketoglutaryl-[acp] methyl ester + CO2 + Acyl-carrier protein (R10115, EC 2.3.1.179, 2.3.1.41). Catalysed by 3-oxoacyl-[acyl-carrier-protein] synthase I: kasA (ERS451415_02140); 3-oxoacyl-[acyl-carrier-protein] synthase II: fabF_2 (ERS451415_02137), fabF_1 (ERS451415_01454).
3) 3-Ketoglutaryl-[acp] methyl ester => 3-Hydroxyglutaryl-[acp] methyl ester. 3-Ketoglutaryl-[acp] methyl ester + NADPH + H+ <=> 3-Hydroxyglutaryl-[acp] methyl ester + NADP+ (R10116, EC 1.1.1.100). Catalysed by 3-oxoacyl-[acyl-carrier protein] reductase: fabG_18 (ERS451415_03335), fabG_14 (ERS451415_02336), butA (ERS451415_05659), fabG_3 (ERS451415_00820), fabG_23 (ERS451415_04296), fabG_11 (ERS451415_02138), fabG_8 (ERS451415_01452), fabG_12 (ERS451415_02276), fabG_32 (ERS451415_05640), fabG_28 (ERS451415_05144), fabG_4 (ERS451415_00856), fabG_21 (ERS451415_03960).
4) 3-Hydroxyglutaryl-[acp] methyl ester => Enoylglutaryl-[acp] methyl ester. 3-Hydroxyglutaryl-[acp] methyl ester <=> Enoylglutaryl-[acp] methyl ester + H2O (R10117, EC 4.2.1.59). Catalysed by 3-hydroxyacyl-[acyl-carrier-protein] dehydratase: fabZ (ERS451415_02491).
5) Enoylglutaryl-[acp] methyl ester => Glutaryl-[acp] methyl ester. Enoylglutaryl-[acp] methyl ester + NADPH + H+ <=> Glutaryl-[acp] methyl ester + NADP+ (R10118, EC 1.3.1.10). Catalysed by enoyl-[acyl-carrier protein] reductase I: fabI_2 (ERS451415_04955), fabI_1 (ERS451415_00713).
6) Glutaryl-[acp] methyl ester => 3-Ketopimeloyl-[acp] methyl ester. Glutaryl-[acp] methyl ester + Malonyl-[acyl-carrier protein] <=> 3-Ketopimeloyl-[acp] methyl ester + CO2 + Acyl-carrier protein (R10119, EC 2.3.1.179, 2.3.1.41). Catalysed by 3-oxoacyl-[acyl-carrier-protein] synthase I: kasA; 3-oxoacyl-[acyl-carrier-protein] synthase II: fabF_2, fabF_1.
7) 3-Ketopimeloyl-[acp] methyl ester => 3-Hydroxypimeloyl-[acp] methyl ester. 3-Ketopimeloyl-[acp] methyl ester + NADPH + H+ <=> 3-Hydroxypimeloyl-[acp] methyl ester + NADP+ (R10120, EC 1.1.1.100). Catalysed by 3-oxoacyl-[acyl-carrier protein] reductase: fabG_18, fabG_14, butA, fabG_3, fabG_23, fabG_11, fabG_8, fabG_12, fabG_32, fabG_28, fabG_4, fabG_21.
8) 3-Hydroxypimeloyl-[acp] methyl ester => Enoylpimeloyl-[acp] methyl ester. 3-Hydroxypimeloyl-[acp] methyl ester <=> Enoylpimeloyl-[acp] methyl ester + H2O (R10121, EC 4.2.1.59). Catalysed by 3-hydroxyacyl-[acyl-carrier-protein] dehydratase: fabZ.
9) Enoylpimeloyl-[acp] methyl ester => Pimeloyl-[acyl-carrier protein] methyl ester. Enoylpimeloyl-[acp] methyl ester + NADPH + H+ <=> Pimeloyl-[acyl-carrier protein] methyl ester + NADP+ (R10122, EC 1.3.1.10). Catalysed by enoyl-[acyl-carrier protein] reductase I: fabI_2, fabI_1.
10) Pimeloyl-[acyl-carrier protein] methyl ester => Pimeloyl-[acyl-carrier protein]. Pimeloyl-[acyl-carrier protein] methyl ester + H2O <=> Pimeloyl-[acyl-carrier protein] + Methanol (R09725, EC 3.1.1.85). Catalysed by pimeloyl-[acyl-carrier protein] methyl ester esterase: bioH (ERS451415_04621).

[Biotin biosynthesis, pimeloyl-ACP/CoA => biotin (module M00123, complete in this genome)]
1) Pimeloyl-[acyl-carrier protein] => 8-Amino-7-oxononanoate. Pimeloyl-[acyl-carrier protein] + L-Alanine <=> 8-Amino-7-oxononanoate + Acyl-carrier protein + CO2 (R10124, EC 2.3.1.47). Catalysed by 8-amino-7-oxononanoate synthase: bioF (ERS451415_04620).
2) New starting compound: Pimeloyl-CoA => 8-Amino-7-oxononanoate. Pimeloyl-CoA + L-Alanine <=> 8-Amino-7-oxononanoate + CoA + CO2 (R03210, EC 2.3.1.47). Catalysed by 8-amino-7-oxononanoate synthase: bioF.
3) 8-Amino-7-oxononanoate => 7,8-Diaminononanoate. S-Adenosyl-L-methionine + 8-Amino-7-oxononanoate <=> S-Adenosyl-4-methylthio-2-oxobutanoate + 7,8-Diaminononanoate (R03231, EC 2.6.1.62). Catalysed by adenosylmethionine---8-amino-7-oxononanoate aminotransferase: bioA_2 (ERS451415_04619).
4) 7,8-Diaminononanoate => Dethiobiotin. ATP + 7,8-Diaminononanoate + CO2 <=> ADP + Orthophosphate + Dethiobiotin (R03182, EC 6.3.3.3). Catalysed by dethiobiotin synthetase: bioD (ERS451415_04623).
5) Dethiobiotin => Biotin. Dethiobiotin + Sulfur donor + 2 S-Adenosyl-L-methionine + 2 e- + 2 H+ <=> Biotin + 2 L-Methionine + 2 5'-Deoxyadenosine (R01078, EC 2.8.1.6). Catalysed by biotin synthase: bioB (ERS451415_05011).

[Further reactions]
- 8-Amino-7-(carboxyamino)nonanoate => Dethiobiotin. 8-Amino-7-(carboxyamino)nonanoate + ATP <=> Dethiobiotin + ADP + Orthophosphate (R12934, EC 6.3.3.3). Catalysed by dethiobiotin synthetase: bioD.
- Biotin => Biotinyl-5'-AMP. ATP + Biotin <=> Diphosphate + Biotinyl-5'-AMP (R01074, EC 6.3.4.15). Catalysed by BirA family transcriptional regulator, biotin operon repressor / biotin---[acetyl-CoA-carboxylase] ligase: birA (ERS451415_06018).
- Biotinyl-5'-AMP => Holo-[carboxylase]. Biotinyl-5'-AMP + Apo-[carboxylase] <=> AMP + Holo-[carboxylase] (R05145, EC 6.3.4.15). Catalysed by BirA family transcriptional regulator, biotin operon repressor / biotin---[acetyl-CoA-carboxylase] ligase: birA.
- Biotin sulfoxide => Biotin. Biotin sulfoxide + NADPH + H+ <=> Biotin + NADP+ + H2O (R10127, EC 1.-.-.-). Catalysed by biotin/methionine sulfoxide reductase: dmsA (ERS451415_05235).

[Modules complete in this genome]
- Biotin biosynthesis, pimeloyl-ACP/CoA => biotin (M00123)
- Pimeloyl-ACP biosynthesis, BioC-BioH pathway, malonyl-ACP => pimeloyl-ACP (M00572)
